Achromobacter xylosoxidans GCA_027529815.1 (cristalzucsd/Achromobacter_xylosoxidans): Nitrogen metabolism
Organism: Achromobacter xylosoxidans
17 reactions and 18 genes.
The model file names no subsystems; reactions are grouped by the subsystem or pathway that their identifiers have in BiGG, VMH, KEGG or MetaCyc, so a group may be only a fragment of its pathway.

1. Nitric oxide dioxygenase (NODOy), EC 1.14.12.17
   2 O2 + 2 Nitric oxide + Nicotinamide adenine dinucleotide phosphate - reduced → H+ + Nicotinamide adenine dinucleotide phosphate + 2 Nitrate  (cytoplasm)
   Genes: G_MCZ8403023__46__1 [MCZ8403023.1]

2. Nitrate reductase (NADH) (NITR), EC 1.7.1.2
   H+ + Nicotinamide adenine dinucleotide - reduced + Nitrate ⇌ Nicotinamide adenine dinucleotide + H2O + Nitrite  (cytoplasm)
   Genes: G_MCZ8403247__46__1 [MCZ8403247.1] and G_MCZ8403247__46__1 [MCZ8403247.1]

3. Nitrate reductase (NADH) (NTRIR2y), EC 1.7.1.4
   5 H+ + 3 Nicotinamide adenine dinucleotide phosphate - reduced + Nitrite ⇌ Ammonium + 3 Nicotinamide adenine dinucleotide phosphate + 2 H2O  (cytoplasm)
   Genes: G_MCZ8403245__46__1 [MCZ8403245.1] and G_MCZ8403246__46__1 [MCZ8403246.1]

4. Nitric oxide dioxygenase (NODOx), EC 1.14.12.17
   2 O2 + 2 Nitric oxide + Nicotinamide adenine dinucleotide - reduced → H+ + Nicotinamide adenine dinucleotide + 2 Nitrate  (cytoplasm)
   Genes: G_MCZ8403023__46__1 [MCZ8403023.1]

5. Phenethylamine oxidase (PEAMNOpp), EC 1.4.3.4, 1.4.3.22, 1.4.3.21, 1.4.3.6
   Phenethylamine + H2O + O2 → Ammonium + Phenylacetaldehyde + Hydrogen peroxide  (periplasm)

6. Nitrate reductase (Ubiquinol-8) (NO3R1bpp)
   H2O [periplasm] + Nitrite [periplasm] + Ubiquinone-8 [cytoplasm] ⇌ Ubiquinol-8 [cytoplasm] + Nitrate [periplasm]

7. Formamidase (FORA), EC 3.5.1.49
   H2O + Formamide → Ammonium + Formate  (cytoplasm)
   Genes: G_MCZ8405878__46__1 [MCZ8405878.1]

8. Urea carboxylase (UREASE), EC 6.3.4.6
   Urea + ATP + Bicarbonate ⇌ H+ + ADP + Phosphate + Allophanate  (cytoplasm)
   Genes: G_MCZ8404084__46__1 [MCZ8404084.1]

9. Allophanate hydrolase (ALPHNH), EC 3.5.1.54
   3 H+ + H2O + Allophanate ⇌ 2 Ammonium + 2 CO2  (cytoplasm)
   Genes: ((G_MCZ8401466__46__1 [MCZ8401466.1] or G_MCZ8404704__46__1 [MCZ8404704.1]) and (G_MCZ8404703__46__1 [MCZ8404703.1] or G_MCZ8401465__46__1 [MCZ8401465.1])) or G_MCZ8404085__46__1 [MCZ8404085.1]

10. Oxamate transcarbamoylase (OXAMTC), EC 2.1.3.5
   Phosphate + Oxalureate → Oxamate + Carbamoyl phosphate  (cytoplasm)
   Genes: G_MCZ8402653__46__1 [MCZ8402653.1]

11. Carbamate kinase (CBMKr), EC 2.7.2.2
   Ammonium + ATP + CO2 ⇌ 2 H+ + ADP + Carbamoyl phosphate  (cytoplasm)
   Genes: G_MCZ8403370__46__1 [MCZ8403370.1]

12. Allantoinase (ALLTN), EC 3.5.2.5
   H2O + Allantoin → H+ + Allantoate  (cytoplasm)
   Genes: G_MCZ8402089__46__1 [MCZ8402089.1]

13. Allantoate amidinohydrolase (ALLTAMH2)
   2 H+ + H2O + Allantoate → Ammonium + S-ureidoglycine + CO2  (cytoplasm)
   Genes: G_MCZ8403115__46__1 [MCZ8403115.1]

14. Ureidoglycine aminohydrolase (UGCIAMH)
   H2O + S-ureidoglycine → Ammonium + (-)-Ureidoglycolate  (cytoplasm)

15. Ureidoglycolate hydrolase (UGLYCH), EC 3.5.3.19, 3.5.1.116
   2 H+ + H2O + (-)-Ureidoglycolate → Glyoxylate + 2 Ammonium + CO2  (cytoplasm)

16. Cyanate aminohydrolase (CYNTAH), EC 4.2.1.104
   3 H+ + Cyanate + Bicarbonate → Ammonium + 2 CO2  (cytoplasm)
   Genes: G_MCZ8402306__46__1 [MCZ8402306.1]

17. NADH:flavorubredoxin oxidoreductase (NHFRBO), EC 1.7.1.14
   H+ + 2 Nitric oxide + Nicotinamide adenine dinucleotide - reduced → Nicotinamide adenine dinucleotide + Nitrous oxide + H2O  (cytoplasm)
   Genes: G_MCZ8401153__46__1 [MCZ8401153.1] and G_MCZ8405737__46__1 [MCZ8405737.1]